AGORA2 Butyricicoccus nov ERR2221182: Histidine metabolism
Organism: Butyricicoccus nov ERR2221182
10 reactions and 10 genes.

1. ATP phosphoribosyltransferase (ATPPRT), EC 2.4.2.17
   ATP + 5-Phospho-alpha-D-ribose 1-diphosphate => Diphosphate + 1-(5-Phosphoribosyl)-ATP  (cytosol)
   Genes: ERR2221182.contigs.RAST.CDS.350

2. phosphoribosyl-ATP pyrophosphatase (PRATPP), EC 3.6.1.31
   H2O + 1-(5-Phosphoribosyl)-ATP => H+ + Diphosphate + 1-(5-Phosphoribosyl)-AMP  (cytosol)
   Genes: ERR2221182.contigs.RAST.CDS.357 and (ERR2221182.contigs.RAST.CDS.356 or ERR2221182.contigs.RAST.CDS.357)

3. phosphoribosyl-AMP cyclohydrolase (PRAMPC), EC 3.5.4.19
   H2O + 1-(5-Phosphoribosyl)-AMP => 1-(5-Phosphoribosyl)-5-[(5-phosphoribosylamino)methylideneamino]imidazole-4-carboxamide  (cytosol)
   Genes: (ERR2221182.contigs.RAST.CDS.356 or ERR2221182.contigs.RAST.CDS.357) and ERR2221182.contigs.RAST.CDS.357

4. 1-(5-phosphoribosyl)-5-[(5-phosphoribosylamino)methylideneamino)imidazole-4-carboxamide isomerase (PRMICI), EC 5.3.1.16
   1-(5-Phosphoribosyl)-5-[(5-phosphoribosylamino)methylideneamino]imidazole-4-carboxamide <=> 5-[(5-phospho-1-deoxyribulos-1-ylamino)methylideneamino]-1-(5-phosphoribosyl)imidazole-4-carboxamide  (cytosol)
   Genes: ERR2221182.contigs.RAST.CDS.354

5. Imidazole-glycerol-3-phosphate synthase (IG3PS), EC 2.4.2.-
   L-glutamine + 5-[(5-phospho-1-deoxyribulos-1-ylamino)methylideneamino]-1-(5-phosphoribosyl)imidazole-4-carboxamide => 5-Amino-1-(5-Phospho-D-ribosyl)imidazole-4-carboxamide + D-erythro-1-(Imidazol-4-yl)glycerol 3-phosphate + L-glutamate + H+  (cytosol)
   Genes: ERR2221182.contigs.RAST.CDS.355 and ERR2221182.contigs.RAST.CDS.353

6. imidazoleglycerol-phosphate dehydratase (IGPDH), EC 4.2.1.19
   D-erythro-1-(Imidazol-4-yl)glycerol 3-phosphate => H2O + 3-(Imidazol-4-yl)-2-oxopropyl phosphate  (cytosol)
   Genes: ERR2221182.contigs.RAST.CDS.352

7. Histidinol-phosphate aminotransferase (EC 2.6.1.9) (HSTPTr)
   2-Oxoglutarate + L-Histidinol phosphate <=> L-glutamate + 3-(Imidazol-4-yl)-2-oxopropyl phosphate  (cytosol)
   Genes: ERR2221182.contigs.RAST.CDS.3138 and unknown gene

8. histidinol-phosphatase (HISTP), EC 3.1.3.15
   H2O + L-Histidinol phosphate => L-Histidinol + phosphate  (cytosol)
   Genes: ERR2221182.contigs.RAST.CDS.1719

9. L-histidinol:NAD+ oxidoreductase (HISTDOX)
   L-Histidinol + NAD+ <=> H+ + L-Histidinal + NADH  (cytosol)
   Genes: ERR2221182.contigs.RAST.CDS.351

10. L-histidinal:NAD+ oxidoreductase (HISTLOX)
   H2O + L-Histidinal + NAD+ => 2 H+ + L-histidine + NADH  (cytosol)
   Genes: ERR2221182.contigs.RAST.CDS.351